Cardiolipin Biosynthesis CL(14:0/22:5(4Z,7Z,10Z,13Z,16Z)/16:1(9Z)/14:0) (SMP0221076)

Organism: Homo sapiens
Category: Metabolite Pathway / Metabolic

Description
Cardiolipin (CL) is an important component of the inner mitochondrial membrane where it constitutes about 20% of the total lipid composition. It is essential for the optimal function of numerous enzymes that are involved in mitochondrial energy metabolism (Wikipedia). Cardiolipin biosynthesis occurs mainly in the mitochondria, but there also exists an alternative synthesis route for CDP-diacylglycerol that takes place in the endoplasmic reticulum. This second route may supplement this pathway. All membrane-localized enzymes are coloured dark green in the image. First, dihydroxyacetone phosphate (or glycerone phosphate) from glycolysis is used by the cytosolic enzyme glycerol-3-phosphate dehydrogenase [NAD(+)] to synthesize sn-glycerol 3-phosphate. Second, the mitochondrial outer membrane enzyme glycerol-3-phosphate acyltransferase esterifies an acyl-group to the sn-1 position of sn-glycerol 3-phosphate to form 1-acyl-sn-glycerol 3-phosphate (lysophosphatidic acid or LPA). Third, the enzyme 1-acyl-sn-glycerol-3-phosphate acyltransferase converts LPA into phosphatidic acid (PA or 1,2-diacyl-sn-glycerol 3-phosphate) by esterifying an acyl-group to the sn-2 position of the glycerol backbone. PA is then transferred to the inner mitochondrial membrane to continue cardiolipin synthesis. Fourth, magnesium-dependent phosphatidate cytidylyltransferase catalyzes the conversion of PA into CDP-diacylglycerol. Fifth, CDP-diacylglycerol--glycerol-3-phosphate 3-phosphatidyltransferase synthesizes phosphatidylglycerophosphate (PGP). Sixth, phosphatidylglycerophosphatase and protein-tyrosine phosphatase dephosphorylates PGP to form phosphatidylglycerol (PG). Last, cardiolipin synthase catalyzes the synthesis of cardiolipin by transferring a phosphatidyl group from a second CDP-diacylglycerol to PG. It requires a divalent metal cation cofactor.

Proteins
Glycerol-3-phosphate dehydrogenase [NAD(+)], cytoplasmic (GPD1, P21695); 1-Acyl-sn-glycerol-3-phosphate acyltransferase epsilon (AGPAT5, Q9NUQ2); Phosphatidate cytidylyltransferase 2 (CDS2, O95674); CDP-diacylglycerol--glycerol-3-phosphate 3-phosphatidyltransferase, mitochondrial (PGS1, Q32NB8); Phosphatidylglycerophosphatase and protein-tyrosine phosphatase 1 (PTPMT1, Q8WUK0); Cardiolipin synthase (CRLS1, Q9UJA2); Glycerol-3-phosphate acyltransferase

Genes in the diagram
GPAM

Metabolites
CDP-DG(14:0/18:1(9Z)); Coenzyme A; Cytidine monophosphate; Cytidine triphosphate; Dihydroxyacetone phosphate; Glycerol 3-phosphate; Hydrogen Ion; LysoPA(14:0/0:0); NAD; NADH; Oleoyl-CoA; PA(14:0/18:1(9Z)); PG(16:0/16:0); PGP(14:0/18:1(9Z)); Phosphate; Pyrophosphate; Tetradecanoyl-CoA ; Water

Reactions among these elements
1. Dihydroxyacetone phosphate + NADH => Glycerol 3-phosphate + NAD; enzyme: Glycerol-3-phosphate dehydrogenase [NAD(+)], cytoplasmic (GPD1)
2. CDP-DG(14:0/18:1(9Z)) + Glycerol 3-phosphate => PGP(14:0/18:1(9Z)) + Cytidine monophosphate; enzyme: CDP-diacylglycerol--glycerol-3-phosphate 3-phosphatidyltransferase, mitochondrial
3. Tetradecanoyl-CoA  + Glycerol 3-phosphate => Coenzyme A + LysoPA(14:0/0:0); enzyme: Glycerol-3-phosphate acyltransferase (GPAM), glycerol-3-phosphate acyltransferase
4. LysoPA(14:0/0:0) + Oleoyl-CoA => Coenzyme A + PA(14:0/18:1(9Z)); enzyme: 1-Acyl-sn-glycerol-3-phosphate acyltransferase epsilon

References
PMID 16678169, PMID 21173190, PMID 22409430, PMID 18238778, PMID 16460752, PMID 24549054, PMID 7772607, PMID 14702039, PMID 17974005